One subsystem of S20_minglc_871_04-11-2021 (andreas-wagner-uzh/community-assembly-2022), a genome-scale metabolic model of an organism or community that the file does not name: 775 reactions (part 1 of 3).
The model file names no subsystems; reactions are grouped by the subsystem or pathway that their identifiers have in BiGG, VMH, KEGG or MetaCyc, so a group may be only a fragment of its pathway.

1. ijo1366_T_ECOLI_1392_14GLUCANtexi
   14glucan [extracellular space] -> 14glucan [periplasm]

2. ijo1366_T_ECOLI_1393_14GLUCANabcpp
   14glucan [periplasm] + H2O [cytosol] + ATP [cytosol] -> 14glucan [cytosol] + ADP [cytosol] + Phosphate [cytosol] + H+ [cytosol]

3. ijo1366_T_ECOLI_2034_SULFACtex
   sulfac [extracellular space] <-> sulfac [periplasm]

4. ijo1366_T_ECOLI_1633_SULFACabcpp
   H2O [cytosol] + ATP [cytosol] + sulfac [periplasm] -> ADP [cytosol] + Phosphate [cytosol] + H+ [cytosol] + Sulfoacetate [cytosol]

5. ECOLI_1464_ACOLIPAtex_nottransport
   acolipa [periplasm] -> acolipa [extracellular space]

6. ijo1366_T_ECOLI_1935_MALDtex
   D-Malate [extracellular space] <-> D-Malate [periplasm]

7. ijo1366_T_ECOLI_1367_MALDt2_2pp
   2 H+ [periplasm] + D-Malate [periplasm] -> 2 H+ [cytosol] + mal-D [cytosol]

8. ijo1366_T_ECOLI_1818_GLYCAtex
   Glycerate [extracellular space] <-> Glycerate [periplasm]

9. ijo1366_T_ECOLI_1819_GLYCAt2rpp
   H+ [periplasm] + Glycerate [periplasm] <-> H+ [cytosol] + glyc-R [cytosol]

10. ijo1366_T_ECOLI_1544_CTBTabcpp
   H2O [cytosol] + ATP [cytosol] + 4-(Trimethylammonio)but-2-enoate [periplasm] -> ADP [cytosol] + Phosphate [cytosol] + H+ [cytosol] + 4-(Trimethylammonio)but-2-enoate [cytosol]

11. ijo1366_T_ECOLI_1677_CTBTt2rpp
   H+ [periplasm] + 4-(Trimethylammonio)but-2-enoate [periplasm] <-> H+ [cytosol] + 4-(Trimethylammonio)but-2-enoate [cytosol]

12. ijo1366_T_ECOLI_1603_PA181abcpp
   H2O [cytosol] + ATP [cytosol] + 1,2-dioctadec-11-enoyl-sn-glycerol 3-phosphate [cytosol] -> ADP [cytosol] + Phosphate [cytosol] + H+ [cytosol] + pa181 [periplasm]

13. ijo1366_T_ECOLI_1693_DAMPtex
   dAMP [extracellular space] <-> dAMP [periplasm]

14. ijo1366_T_ECOLI_1997_ORNtex
   2,5-Diaminopentanoate [extracellular space] <-> 2,5-Diaminopentanoate [periplasm]

15. ijo1366_T_ECOLI_1596_ORNabcpp
   H2O [cytosol] + ATP [cytosol] + 2,5-Diaminopentanoate [periplasm] -> ADP [cytosol] + Phosphate [cytosol] + H+ [cytosol] + orn [cytosol]

16. ijo1366_T_ECOLI_1996_PTRCORNt7pp
   ptrc [periplasm] + orn [cytosol] <-> Putrescine [cytosol] + 2,5-Diaminopentanoate [periplasm]

17. ijo1366_T_ECOLI_1510_ARGORNt7pp
   arg-L [periplasm] + orn [cytosol] <-> L-Arginine [cytosol] + 2,5-Diaminopentanoate [periplasm]

18. ijo1366_T_ECOLI_1507_ARGt3pp
   L-Arginine [cytosol] + H+ [periplasm] -> arg-L [periplasm] + H+ [cytosol]

19. ijo1366_T_ECOLI_1508_ARGtex
   arg-L [extracellular space] <-> arg-L [periplasm]

20. ijo1366_T_ECOLI_1509_ARGabcpp
   H2O [cytosol] + ATP [cytosol] + arg-L [periplasm] -> ADP [cytosol] + Phosphate [cytosol] + L-Arginine [cytosol] + H+ [cytosol]

21. ijo1366_T_ECOLI_1476_ARGAGMt7pp
   arg-L [periplasm] + agm [cytosol] <-> L-Arginine [cytosol] + agm [periplasm]

22. ijo1366_T_ECOLI_1477_AGMtex
   agm [extracellular space] <-> agm [periplasm]

23. ijo1366_T_ECOLI_1763_FUMtex
   Fumarate [extracellular space] <-> Fumarate [periplasm]

24. ijo1366_T_ECOLI_1764_FUMt2_2pp
   2 H+ [periplasm] + Fumarate [periplasm] -> 2 H+ [cytosol] + fum [cytosol]

25. T_ECOLI_1766_SUCFUMtpp
   Succinate [cytosol] + Fumarate [periplasm] <-> succ [periplasm] + fum [cytosol]

26. ijo1366_T_ECOLI_2032_SUCCtex
   Succinate [extracellular space] <-> succ [periplasm]

27. ijo1366_T_ECOLI_1373_SUCCt2_2pp
   succ [periplasm] + 2 H+ [periplasm] -> Succinate [cytosol] + 2 H+ [cytosol]

28. ijo1366_T_ECOLI_2031_TARTRt7pp
   Succinate [cytosol] + tartr-L [periplasm] <-> succ [periplasm] + tartr-L [cytosol]

29. ijo1366_T_ECOLI_1377_SUCCt2_3pp
   succ [periplasm] + 3 H+ [periplasm] -> Succinate [cytosol] + 3 H+ [cytosol]

30. ijo1366_T_ECOLI_1879_SUCCt3pp
   Succinate [cytosol] + H+ [periplasm] -> succ [periplasm] + H+ [cytosol]

31. ijo1366_T_ECOLI_1658_CITt7pp
   Succinate [cytosol] + cit [periplasm] -> succ [periplasm] + Citrate [cytosol]

32. Citrate transport out via proton antiport (periplasm)
   H+ [periplasm] + Citrate [cytosol] -> H+ [cytosol] + cit [periplasm]

33. ijo1366_T_ECOLI_1657_CITtex
   cit [extracellular space] <-> cit [periplasm]

34. ijo1366_T_ECOLI_1765_FUMt2_3pp
   3 H+ [periplasm] + Fumarate [periplasm] -> 3 H+ [cytosol] + fum [cytosol]

35. ijo1366_T_ECOLI_1940_MALTPTtexi
   maltpt [extracellular space] -> maltpt [periplasm]

36. ijo1366_T_ECOLI_1584_MALTPTabcpp
   H2O [cytosol] + ATP [cytosol] + maltpt [periplasm] -> ADP [cytosol] + Phosphate [cytosol] + H+ [cytosol] + Maltopentaose [cytosol]

37. ijo1366_T_ECOLI_1410_2AGPE181tipp
   2agpe181 [periplasm] -> 2-Acyl-sn-glycero-3-phosphoethanolamine (n-C18:1) [cytosol]

38. ijo1366_T_ECOLI_1426_2AGPA160tipp
   2hdecg3p [periplasm] -> 2-hexadecanoyl-sn-glycerol 3-phosphate [cytosol]

39. ijo1366_T_ECOLI_2022_SBTtex
   Sorbitol [extracellular space] <-> Sorbitol [periplasm]

40. ijo1366_T_ECOLI_2001_SBTptspp
   Phosphoenolpyruvate [cytosol] + Sorbitol [periplasm] -> Pyruvate [cytosol] + sbt6p [cytosol]

41. ijo1366_T_ECOLI_1874_PYRt2rpp
   pyr [periplasm] + H+ [periplasm] <-> Pyruvate [cytosol] + H+ [cytosol]

42. ijo1366_T_ECOLI_2009_PPALtpp
   Propanal [cytosol] <-> Propanal [periplasm]

43. ijo1366_T_ECOLI_2010_PPALtex
   ppal [extracellular space] <-> Propanal [periplasm]

44. ijo1366_T_ECOLI_2014_PROGLYtex
   progly [extracellular space] <-> progly [periplasm]

45. ijo1366_T_ECOLI_1628_PROGLYabcpp
   H2O [cytosol] + ATP [cytosol] + progly [periplasm] -> ADP [cytosol] + Phosphate [cytosol] + H+ [cytosol] + L-Prolinylglycine [cytosol]

46. ijo1366_T_ECOLI_1737_FE3DCITtonex
   H+ [periplasm] + fe3dcit [extracellular space] -> H+ [cytosol] + fe3dcit [periplasm]

47. ijo1366_T_ECOLI_1553_FE3DCITabcpp
   H2O [cytosol] + ATP [cytosol] + fe3dcit [periplasm] -> ADP [cytosol] + Phosphate [cytosol] + H+ [cytosol] + 2 Citrate [cytosol] + fe3 [cytosol]

48. ijo1366_T_ECOLI_2064_UREAtex
   urea [extracellular space] <-> urea [periplasm]

49. ijo1366_T_ECOLI_2065_UREAtpp
   urea [periplasm] <-> urea [cytosol]

50. ijo1366_T_ECOLI_1998_OROTtex
   orot [extracellular space] <-> orot [periplasm]

51. ijo1366_T_ECOLI_1372_OROTt2_2pp
   2 H+ [periplasm] + orot [periplasm] -> 2 H+ [cytosol] + orot [cytosol]

52. ijo1366_T_ECOLI_1460_ACMUMtex
   acmum [extracellular space] -> acmum [periplasm]

53. ijo1366_T_ECOLI_1461_ACMUMptspp
   Phosphoenolpyruvate [cytosol] + acmum [periplasm] -> Pyruvate [cytosol] + N-acetylmuramate 6-phosphate [cytosol]

54. ijo1366_T_ECOLI_1929_LCTStex
   lcts [extracellular space] <-> LACT [periplasm]

55. ijo1366_T_ECOLI_1853_LCTStpp
   H+ [periplasm] + LACT [periplasm] <-> H+ [cytosol] + LACT [cytosol]

56. ijo1366_T_ECOLI_1852_LCTSt3ipp
   H+ [periplasm] + LACT [cytosol] -> H+ [cytosol] + LACT [periplasm]

57. ijo1366_T_ECOLI_1903_H2St1pp
   H2S [cytosol] -> h2s [periplasm]

58. ijo1366_T_ECOLI_1904_H2Stex
   h2s [extracellular space] <-> h2s [periplasm]

59. ijo1366_T_ECOLI_1957_MMETtex
   mmet [extracellular space] <-> mmet [periplasm]

60. ijo1366_T_ECOLI_1860_MMETt2pp
   H+ [periplasm] + mmet [periplasm] -> H+ [cytosol] + mmet [cytosol]

61. ijo1366_T_ECOLI_1947_MANGLYCtex
   manglyc [extracellular space] <-> manglyc [periplasm]

62. ijo1366_T_ECOLI_1948_MANGLYCptspp
   Phosphoenolpyruvate [cytosol] + manglyc [periplasm] -> Pyruvate [cytosol] + 2(alpha-D-Mannosyl-6-phosphate)-D-glycerate [cytosol]

63. ijo1366_T_ECOLI_1761_FUCtex
   fuc-L [extracellular space] <-> fuc-L [periplasm]

64. ijo1366_T_ECOLI_1762_FUCtpp
   H+ [periplasm] + fuc-L [periplasm] <-> H+ [cytosol] + fuc-L [cytosol]

65. ijo1366_T_ECOLI_1800_GLCNtex
   glcn [extracellular space] <-> glcn [periplasm]

66. ijo1366_T_ECOLI_1801_GLCNt2rpp
   H+ [periplasm] + glcn [periplasm] <-> H+ [cytosol] + glcn [cytosol]

67. ijo1366_T_ECOLI_2033_SUCRtex
   sucr [extracellular space] <-> sucr [periplasm]

68. ijo1366_T_ECOLI_2002_SUCptspp
   Phosphoenolpyruvate [cytosol] + sucr [periplasm] -> Pyruvate [cytosol] + suc6p [cytosol]

69. ijo1366_T_ECOLI_1543_CRNabcpp
   H2O [cytosol] + ATP [cytosol] + crn [periplasm] -> ADP [cytosol] + Phosphate [cytosol] + H+ [cytosol] + crn [cytosol]

70. ijo1366_T_ECOLI_1674_CRNt2rpp
   H+ [periplasm] + crn [periplasm] <-> H+ [cytosol] + crn [cytosol]

71. ijo1366_T_ECOLI_2007_PNTOtex
   pnto-R [extracellular space] <-> pnto-R [periplasm]

72. ijo1366_T_ECOLI_1969_PNTOt4pp
   pnto-R [periplasm] + na1 [periplasm] -> pnto-R [cytosol] + na1 [cytosol]

73. ijo1366_T_ECOLI_1864_NAt3pp
   H+ [periplasm] + na1 [cytosol] -> H+ [cytosol] + na1 [periplasm]

74. ijo1366_T_ECOLI_1813_GLYt4pp
   gly [periplasm] + na1 [periplasm] -> Glycine [cytosol] + na1 [cytosol]

75. ijo1366_GLYt2pp_copy2
   gly [periplasm] + H+ [periplasm] <-> Glycine [cytosol] + H+ [cytosol]

76. ijo1366_T_ECOLI_1369_NAt3_2pp
   2 H+ [periplasm] + na1 [cytosol] -> 2 H+ [cytosol] + na1 [periplasm]

77. ijo1366_T_ECOLI_1810_GLUt4pp
   glu-L [periplasm] + na1 [periplasm] -> L-Glutamate [cytosol] + na1 [cytosol]

78. ijo1366_T_ECOLI_1809_GLUt2rpp
   glu-L [periplasm] + H+ [periplasm] <-> L-Glutamate [cytosol] + H+ [cytosol]

79. ijo1366_T_ECOLI_1440_GLUABUTt7pp
   glu-L [periplasm] + 4abut [cytosol] <-> L-Glutamate [cytosol] + 4abut [periplasm]

80. ijo1366_T_ECOLI_1442_ABUTt2pp
   H+ [periplasm] + 4abut [periplasm] -> H+ [cytosol] + 4abut [cytosol]

81. ijo1366_T_ECOLI_1441_ABUTtex
   4abut [extracellular space] <-> 4abut [periplasm]

82. ijo1366_T_ECOLI_1375_NAt3_1p5pp
   3 H+ [periplasm] + 2 na1 [cytosol] -> 3 H+ [cytosol] + 2 na1 [periplasm]

83. ijo1366_T_ECOLI_1972_SERt4pp
   ser-L [periplasm] + na1 [periplasm] -> L-Serine [cytosol] + na1 [cytosol]

84. ijo1366_T_ECOLI_1877_SERt2rpp
   ser-L [periplasm] + H+ [periplasm] <-> L-Serine [cytosol] + H+ [cytosol]

85. ijo1366_T_ECOLI_1647_CAt6pp
   Ca2+ [cytosol] + na1 [periplasm] <-> ca2 [periplasm] + na1 [cytosol]

86. ijo1366_T_ECOLI_1648_CA2tex
   ca2 [extracellular space] <-> ca2 [periplasm]

87. ijo1366_T_ECOLI_1448_ACt4pp
   ac [periplasm] + na1 [periplasm] -> Acetate [cytosol] + na1 [cytosol]

88. ijo1366_T_ECOLI_1447_ACt2rpp
   ac [periplasm] + H+ [periplasm] <-> Acetate [cytosol] + H+ [cytosol]

89. ijo1366_T_ECOLI_1827_GLYCLTt4pp
   glyclt [periplasm] + na1 [periplasm] -> glyclt [cytosol] + na1 [cytosol]

90. ijo1366_T_ECOLI_1826_GLYCLTt2rpp
   H+ [periplasm] + glyclt [periplasm] <-> H+ [cytosol] + glyclt [cytosol]

91. ijo1366_T_ECOLI_1971_PROt4pp
   pro-L [periplasm] + na1 [periplasm] -> L-Proline [cytosol] + na1 [cytosol]

92. ijo1366_T_ECOLI_1871_PROt2rpp
   H+ [periplasm] + pro-L [periplasm] <-> H+ [cytosol] + L-Proline [cytosol]

93. ijo1366_T_ECOLI_1970_PPAt4pp
   ppa [periplasm] + na1 [periplasm] -> ppa [cytosol] + na1 [cytosol]

94. ijo1366_T_ECOLI_1973_THRt4pp
   thr-L [periplasm] + na1 [periplasm] -> L-Threonine [cytosol] + na1 [cytosol]

95. ijo1366_T_ECOLI_1880_THRt2pp
   H+ [periplasm] + L-Threonine [cytosol] -> H+ [cytosol] + thr-L [periplasm]

96. ijo1366_T_ECOLI_1636_THRabcpp
   H2O [cytosol] + ATP [cytosol] + thr-L [periplasm] -> ADP [cytosol] + Phosphate [cytosol] + H+ [cytosol] + L-Threonine [cytosol]

97. ijo1366_T_ECOLI_1881_THRt2rpp
   H+ [periplasm] + thr-L [periplasm] <-> H+ [cytosol] + L-Threonine [cytosol]

98. ijo1366_T_ECOLI_2039_THRtex
   thr-L [extracellular space] <-> thr-L [periplasm]

99. ijo1366_T_ECOLI_1918_INOSTt4pp
   inost [periplasm] + na1 [periplasm] -> inost [cytosol] + na1 [cytosol]

100. ijo1366_T_ECOLI_1487_ALAt4pp
   L-Alanine [periplasm] + na1 [periplasm] -> L-Alanine [cytosol] + na1 [cytosol]

101. ijo1366_ALAt2pp_copy2
   L-Alanine [periplasm] + H+ [periplasm] <-> L-Alanine [cytosol] + H+ [cytosol]

102. ijo1366_T_ECOLI_1806_GLCUR1Ptex
   glcur1p [extracellular space] <-> glcur1p [periplasm]

103. ijo1366_T_ECOLI_1785_GALTtex
   galt [extracellular space] <-> galt [periplasm]

104. ijo1366_T_ECOLI_1786_GALTptspp
   Phosphoenolpyruvate [cytosol] + galt [periplasm] -> Pyruvate [cytosol] + galt1p [cytosol]

105. ijo1366_T_ECOLI_1772_G3PStex
   g3ps [extracellular space] <-> g3ps [periplasm]

106. ijo1366_T_ECOLI_1563_G3PSabcpp
   H2O [cytosol] + ATP [cytosol] + g3ps [periplasm] -> ADP [cytosol] + Phosphate [cytosol] + H+ [cytosol] + g3ps [cytosol]

107. T_ECOLI_254_DM_4HBA
   4hba [cytosol] -> 4hba [extracellular space]

108. ijo1366_T_ECOLI_1615_PG161abcpp
   H2O [cytosol] + ATP [cytosol] + Phosphatidylglycerol (dihexadec-9-enoyl, n-C16:1) [cytosol] -> ADP [cytosol] + Phosphate [cytosol] + H+ [cytosol] + pg161 [periplasm]

109. ijo1366_T_ECOLI_1457_ACGAM1Ptex
   acgam1p [extracellular space] <-> acgam1p [periplasm]

110. ijo1366_T_ECOLI_2074_Zn2tex
   zn2 [extracellular space] <-> Zn2+ [periplasm]

111. ijo1366_T_ECOLI_1642_ZNabcpp
   H2O [cytosol] + ATP [cytosol] + Zn2+ [periplasm] -> ADP [cytosol] + Phosphate [cytosol] + Zn2+ [cytosol] + H+ [cytosol]

112. ijo1366_T_ECOLI_1896_ZN2t3pp
   Zn2+ [cytosol] + H+ [periplasm] -> Zn2+ [periplasm] + H+ [cytosol]

113. ijo1366_T_ECOLI_2075_ZN2tpp
   Zn2+ [periplasm] -> Zn2+ [cytosol]

114. ijo1366_T_ECOLI_1641_ZN2abcpp
   H2O [cytosol] + ATP [cytosol] + Zn2+ [cytosol] -> ADP [cytosol] + Phosphate [cytosol] + Zn2+ [periplasm] + H+ [cytosol]

115. ijo1366_T_ECOLI_1723_ETHAtex
   etha [extracellular space] <-> etha [periplasm]

116. ijo1366_T_ECOLI_1724_ETHAt2pp
   H+ [periplasm] + etha [periplasm] -> H+ [cytosol] + etha [cytosol]

117. ijo1366_T_ECOLI_1598_PA140abcpp
   H2O [cytosol] + ATP [cytosol] + 1,2-ditetradecanoyl-sn-glycerol 3-phosphate [cytosol] -> ADP [cytosol] + Phosphate [cytosol] + H+ [cytosol] + pa140 [periplasm]

118. ijo1366_T_ECOLI_1414_2AGPG160tipp
   2agpg160 [periplasm] -> 2-Acyl-sn-glycero-3-phosphoglycerol (n-C16:0) [cytosol]

119. ijo1366_T_ECOLI_1455_ACGAtex
   acgam [extracellular space] <-> acgam [periplasm]

120. ijo1366_T_ECOLI_1456_ACGAptspp
   Phosphoenolpyruvate [cytosol] + acgam [periplasm] -> Pyruvate [cytosol] + acgam6p [cytosol]

121. ijo1366_T_ECOLI_1725_ETHSO3tex
   ethso3 [extracellular space] <-> ethso3 [periplasm]

122. ijo1366_T_ECOLI_1550_ETHSO3abcpp
   H2O [cytosol] + ATP [cytosol] + ethso3 [periplasm] -> ADP [cytosol] + Phosphate [cytosol] + H+ [cytosol] + Ethanesulfonate [cytosol]

123. ijo1366_T_ECOLI_1750_FORtex
   for [extracellular space] <-> for [periplasm]

124. ECOLI_1752_FDH4pp_nottransport
   for [periplasm] + 2 H+ [cytosol] + Q [cytosol] -> CO2 [cytosol] + H+ [periplasm] + QH2 [cytosol]

125. ijo1366_ECOLI_1987_NO3R1bpp_nottransport
   Nitrate [periplasm] + QH2 [cytosol] -> H2O [periplasm] + Nitrite [periplasm] + Q [cytosol]

126. ijo1366_T_ECOLI_1366_NTRIR4pp
   2 H+ [periplasm] + Nitrite [periplasm] + 3 Menaquinol [cytosol] -> 2 H2O [periplasm] + 3 mql7 [cytosol] + nh4 [periplasm]

127. ijo1366_T_ECOLI_1360_HYD2pp
   2 H+ [cytosol] + H2 [cytosol] + mql7 [cytosol] -> 2 H+ [periplasm] + Menaquinol [cytosol]

128. ijo1366_ECOLI_1709_DMSOR1pp_nottransport
   Menaquinol [cytosol] + DMSO [periplasm] -> H2O [periplasm] + Methyl sulfide [periplasm] + mql7 [cytosol]

129. ijo1366_T_ECOLI_1707_DMStex
   dms [extracellular space] <-> Methyl sulfide [periplasm]

130. ijo1366_T_ECOLI_1379_NADH17pp
   NADH [cytosol] + 4 H+ [cytosol] + mql7 [cytosol] -> NAD [cytosol] + 3 H+ [periplasm] + Menaquinol [cytosol]

131. ijo1366_ECOLI_1963_NO3R2bpp_nottransport
   Nitrate [periplasm] + Menaquinol [cytosol] -> H2O [periplasm] + Nitrite [periplasm] + mql7 [cytosol]

132. ijo1366_T_ECOLI_1866_NO2t2rpp
   H+ [periplasm] + Nitrite [periplasm] <-> H+ [cytosol] + no2 [cytosol]

133. ijo1366_T_ECOLI_1984_NO3t7pp
   no2 [cytosol] + Nitrate [periplasm] -> Nitrite [periplasm] + no3 [cytosol]

134. ijo1366_T_ECOLI_1371_NTRIR3pp
   2 H+ [periplasm] + Nitrite [periplasm] + 3 QH2 [cytosol] -> 2 H2O [periplasm] + 3 Q [cytosol] + nh4 [periplasm]

135. ijo1366_ECOLI_1798_GLCDpp_nottransport
   H2O [periplasm] + glc-D [periplasm] + Q [cytosol] -> H+ [periplasm] + glcn [periplasm] + QH2 [cytosol]

136. ijo1366_T_ECOLI_1378_CYTBO3_4pp
   0.5 O2 [cytosol] + 4 H+ [cytosol] + QH2 [cytosol] -> H2O [cytosol] + 4 H+ [periplasm] + Q [cytosol]

137. ijo1366_T_ECOLI_1380_NADH16pp
   NADH [cytosol] + 4 H+ [cytosol] + Q [cytosol] -> NAD [cytosol] + 3 H+ [periplasm] + QH2 [cytosol]

138. ijo1366_T_ECOLI_1365_NO3R1pp
   2 H+ [cytosol] + no3 [cytosol] + QH2 [cytosol] -> H2O [cytosol] + 2 H+ [periplasm] + no2 [cytosol] + Q [cytosol]

139. ijo1366_T_ECOLI_1361_HYD1pp
   2 H+ [cytosol] + H2 [cytosol] + Q [cytosol] -> 2 H+ [periplasm] + QH2 [cytosol]

140. ijo1366_T_ECOLI_1359_CYTBDpp
   0.5 O2 [cytosol] + 2 H+ [cytosol] + QH2 [cytosol] -> H2O [cytosol] + 2 H+ [periplasm] + Q [cytosol]

141. Formate dehydrogenase (quinone-8) (periplasm)
   for [periplasm] + 2 H+ [cytosol] + Q [cytosol] -> co2 [periplasm] + H+ [periplasm] + QH2 [cytosol]

142. ijo1366_T_ECOLI_1985_NO2tex
   no2 [extracellular space] <-> Nitrite [periplasm]

143. ijo1366_T_ECOLI_1364_NO3R2pp
   2 H+ [cytosol] + no3 [cytosol] + Menaquinol [cytosol] -> H2O [cytosol] + 2 H+ [periplasm] + no2 [cytosol] + mql7 [cytosol]

144. ECOLI_1751_FDH5pp_nottransport
   for [periplasm] + 2 H+ [cytosol] + mql7 [cytosol] -> CO2 [cytosol] + H+ [periplasm] + Menaquinol [cytosol]

145. ijo1366_T_ECOLI_1363_CYTBD2pp
   0.5 O2 [cytosol] + 2 H+ [cytosol] + Menaquinol [cytosol] -> H2O [cytosol] + 2 H+ [periplasm] + mql7 [cytosol]

146. Formate Dehydrogenase (menaquinone-8) (periplasm)
   for [periplasm] + 2 H+ [cytosol] + mql7 [cytosol] -> co2 [periplasm] + H+ [periplasm] + Menaquinol [cytosol]

147. ijo1366_ECOLI_1863_TMAOR1pp_nottransport
   H+ [periplasm] + tmao [periplasm] + Menaquinol [cytosol] -> H2O [periplasm] + tma [periplasm] + mql7 [cytosol]

148. ijo1366_T_ECOLI_2043_TMAtex
   tma [extracellular space] <-> tma [periplasm]

149. ijo1366_T_ECOLI_1753_FORt2pp
   for [periplasm] + H+ [periplasm] -> for [cytosol] + H+ [cytosol]

150. ijo1366_T_ECOLI_1749_FORtppi
   for [cytosol] -> for [periplasm]

151. ijo1366_T_ECOLI_1823_GLYC3Ptex
   glyc3p [extracellular space] <-> glyc3p [periplasm]

152. ijo1366_T_ECOLI_1569_GLYC3Pabcpp
   H2O [cytosol] + ATP [cytosol] + glyc3p [periplasm] -> ADP [cytosol] + Phosphate [cytosol] + H+ [cytosol] + Glycerol-3-phosphate [cytosol]

153. ijo1366_T_ECOLI_1824_GLYC3Pt6pp
   Phosphate [cytosol] + glyc3p [periplasm] -> Phosphate [periplasm] + Glycerol-3-phosphate [cytosol]

154. ijo1366_T_ECOLI_1976_NH4tex
   nh4 [extracellular space] <-> nh4 [periplasm]

155. ijo1366_T_ECOLI_1730_FALDtex
   fald [extracellular space] <-> fald [periplasm]

156. ijo1366_T_ECOLI_1731_FALDtpp
   fald [periplasm] <-> Formaldehyde [cytosol]

157. ijo1366_T_ECOLI_2016_PSERtex
   pser-L [extracellular space] <-> pser-L [periplasm]

158. ijo1366_T_ECOLI_1936_MALtex
   mal-L [extracellular space] <-> mal-L [periplasm]

159. ijo1366_T_ECOLI_1376_MALt2_3pp
   3 H+ [periplasm] + mal-L [periplasm] -> 3 H+ [cytosol] + L-Malate [cytosol]

160. L-malate transport out via proton antiport (periplasm)
   H+ [periplasm] + L-Malate [cytosol] -> H+ [cytosol] + mal-L [periplasm]

161. ijo1366_T_ECOLI_1368_MALt2_2pp
   2 H+ [periplasm] + mal-L [periplasm] -> 2 H+ [cytosol] + L-Malate [cytosol]

162. ijo1366_T_ECOLI_1650_CBL1tonex
   H+ [periplasm] + cbl1 [extracellular space] -> H+ [cytosol] + cbl1 [periplasm]

163. ijo1366_T_ECOLI_1525_CBL1abcpp
   H2O [cytosol] + ATP [cytosol] + cbl1 [periplasm] -> ADP [cytosol] + Phosphate [cytosol] + H+ [cytosol] + cbl1 [cytosol]

164. ijo1366_T_ECOLI_1687_CYStex
   cys-L [extracellular space] <-> cys-L [periplasm]

165. ijo1366_T_ECOLI_1549_CYSabcpp
   H2O [cytosol] + ATP [cytosol] + cys-L [periplasm] -> ADP [cytosol] + Phosphate [cytosol] + H+ [cytosol] + L-Cysteine [cytosol]

166. ijo1366_T_ECOLI_1548_CYSabc2pp
   H2O [cytosol] + ATP [cytosol] + L-Cysteine [cytosol] -> ADP [cytosol] + Phosphate [cytosol] + H+ [cytosol] + cys-L [periplasm]

167. ijo1366_T_ECOLI_1686_CYStpp
   L-Cysteine [cytosol] -> cys-L [periplasm]

168. T_ECOLI_1739_FE3HOXUtex
   H+ [periplasm] + fe3hox-un [cytosol] -> H+ [cytosol] + fe3hox-un [periplasm]

169. T_ECOLI_1740_FE3HOXUtpp
   H+ [periplasm] + fe3hox-un [periplasm] -> H+ [cytosol] + fe3hox-un [extracellular space]

170. Fe(III)hydroxamate unloaded secretion (extracellular)
   H+ [periplasm] + fe3hox-un [periplasm] -> H+ [cytosol] + fe3hox-un [extracellular space]

171. ijo1366_T_ECOLI_1779_GALCTtex
   galct-D [extracellular space] <-> galct-D [periplasm]

172. ijo1366_T_ECOLI_1780_GALCTt2rpp
   H+ [periplasm] + galct-D [periplasm] <-> H+ [cytosol] + galct-D [cytosol]

173. ijo1366_T_ECOLI_1685_CYSDtex
   cys-D [extracellular space] <-> D-Cysteine [periplasm]

174. ijo1366_T_ECOLI_1547_CYSDabcpp
   H2O [cytosol] + ATP [cytosol] + D-Cysteine [periplasm] -> ADP [cytosol] + Phosphate [cytosol] + H+ [cytosol] + D-Cysteine [cytosol]

175. ijo1366_T_ECOLI_1828_GMPtex
   gmp [extracellular space] <-> gmp [periplasm]

176. ijo1366_T_ECOLI_1775_GALBDtex
   gal-bD [extracellular space] <-> gal-bD [periplasm]

177. ijo1366_T_ECOLI_1604_PE120abcpp
   H2O [cytosol] + ATP [cytosol] + Phosphatidylethanolamine (didodecanoyl, n-C12:0) [cytosol] -> ADP [cytosol] + Phosphate [cytosol] + H+ [cytosol] + pe120 [periplasm]

178. ijo1366_T_ECOLI_1662_CO2tpp
   co2 [periplasm] <-> CO2 [cytosol]

179. ijo1366_T_ECOLI_2070_XMPtex
   xmp [extracellular space] <-> xmp [periplasm]

180. ijo1366_T_ECOLI_1387_12DGR181tipp
   12dgr181 [periplasm] -> 1,2-Diacyl-sn-glycerol (dioctadec-11-enoyl, n-C18:1) [cytosol]

181. ijo1366_T_ECOLI_1425_2AGPA161tipp
   2hdec9eg3p [periplasm] -> 2-hexadec-9-enoyl-sn-glycerol 3-phosphate [cytosol]

182. ijo1366_T_ECOLI_2018_PYRtex
   Pyruvate [extracellular space] <-> pyr [periplasm]

183. ijo1366_T_ECOLI_2046_TRPtex
   trp-L [extracellular space] <-> trp-L [periplasm]

184. ijo1366_T_ECOLI_1885_TRPt2rpp
   trp-L [periplasm] + H+ [periplasm] <-> L-Tryptophan [cytosol] + H+ [cytosol]

185. ijo1366_T_ECOLI_2015_PSCLYStex
   psclys [extracellular space] <-> psclys [periplasm]

186. ijo1366_T_ECOLI_1872_PSCLYSt2pp
   H+ [periplasm] + psclys [periplasm] -> H+ [cytosol] + Psicoselysine [cytosol]

187. ijo1366_T_ECOLI_1413_2AGPG141tipp
   2agpg141 [periplasm] -> 2-Acyl-sn-glycero-3-phosphoglycerol (n-C14:1) [cytosol]

188. ijo1366_ECOLI_1497_AGM3Pt2pp_nottransport
   H+ [periplasm] + anhgm3p [periplasm] -> H+ [cytosol] + N-Acetyl-D-glucosamine(anhydrous)N-Acetylmuramyl-tripeptide [cytosol]

189. ijo1366_T_ECOLI_1390_12PPDStex
   12ppd-S [extracellular space] <-> 12ppd-S [periplasm]

190. ijo1366_T_ECOLI_1391_12PPDStpp
   12ppd-S [periplasm] <-> 12ppd-S [cytosol]

191. ijo1366_T_ECOLI_2023_DSERtex
   ser-D [extracellular space] <-> ser-D [periplasm]

192. ijo1366_T_ECOLI_1876_DSERt2pp
   H+ [periplasm] + ser-D [periplasm] -> H+ [cytosol] + ser-D [cytosol]

193. ijo1366_T_ECOLI_1622_PGP161abcpp
   H2O [cytosol] + ATP [cytosol] + Phosphatidylglycerophosphate (dihexadec-9-enoyl, n-C16:1) [cytosol] -> ADP [cytosol] + Phosphate [cytosol] + H+ [cytosol] + pgp161 [periplasm]

194. ijo1366_T_ECOLI_1776_GALtex
   gal [extracellular space] <-> gal [periplasm]

195. ijo1366_T_ECOLI_1564_GALabcpp
   H2O [cytosol] + ATP [cytosol] + gal [periplasm] -> ADP [cytosol] + Phosphate [cytosol] + H+ [cytosol] + gal [cytosol]

196. ijo1366_T_ECOLI_1777_GALt2pp
   H+ [periplasm] + gal [periplasm] -> H+ [cytosol] + gal [cytosol]

197. ijo1366_T_ECOLI_1433_3CMPtex
   3'-CMP [extracellular space] <-> 3cmp [periplasm]

198. ijo1366_T_ECOLI_1655_CHLtex
   chol [extracellular space] <-> chol [periplasm]

199. ijo1366_T_ECOLI_1528_CHLabcpp
   H2O [cytosol] + ATP [cytosol] + chol [periplasm] -> ADP [cytosol] + Phosphate [cytosol] + H+ [cytosol] + chol [cytosol]

200. ijo1366_T_ECOLI_1656_CHLt2pp
   H+ [periplasm] + chol [periplasm] -> H+ [cytosol] + chol [cytosol]

201. ijo1366_T_ECOLI_1927_4PEPTtex
   LalaDgluMdapDala [extracellular space] <-> LalaDgluMdapDala [periplasm]

202. ijo1366_ECOLI_1928_4PEPTabcpp_nottransport
   H2O [cytosol] + ATP [cytosol] + LalaDgluMdapDala [periplasm] -> ADP [cytosol] + Phosphate [cytosol] + H+ [cytosol] + L-alanine-D-glutamate-meso-2,6-diaminoheptanedioate-D-alanine [cytosol]

203. ijo1366_T_ECOLI_1453_ACGALtex
   acgal [extracellular space] <-> acgal [periplasm]

204. ijo1366_T_ECOLI_1978_NI2tex
   ni2 [extracellular space] <-> ni2 [periplasm]

205. ijo1366_T_ECOLI_1595_NI2uabcpp
   H2O [cytosol] + ATP [cytosol] + ni2 [periplasm] -> ADP [cytosol] + Phosphate [cytosol] + H+ [cytosol] + ni2 [cytosol]

206. ijo1366_T_ECOLI_1594_NI2abcpp
   H2O [cytosol] + ATP [cytosol] + ni2 [cytosol] -> ADP [cytosol] + Phosphate [cytosol] + H+ [cytosol] + ni2 [periplasm]

207. ijo1366_T_ECOLI_1979_NI2tpp
   ni2 [periplasm] -> ni2 [cytosol]

208. ijo1366_T_ECOLI_1865_NI2t3pp
   H+ [periplasm] + ni2 [cytosol] -> H+ [cytosol] + ni2 [periplasm]

209. ijo1366_T_ECOLI_1726_ETOHtex
   etoh [extracellular space] <-> etoh [periplasm]

210. T_ECOLI_1727_ETOHt2rpp
   H+ [periplasm] + etoh [periplasm] <-> H+ [cytosol] + etoh [cytosol]

211. Ethanol reversible transport via diffusion (periplasm)
   etoh [periplasm] <-> etoh [cytosol]

212. ijo1366_T_ECOLI_1398_23CGMPtex
   23cgmp [extracellular space] <-> 23cgmp [periplasm]

213. ijo1366_T_ECOLI_1597_PA120abcpp
   H2O [cytosol] + ATP [cytosol] + 1,2-didodecanoyl-sn-glycerol 3-phosphate [cytosol] -> ADP [cytosol] + Phosphate [cytosol] + H+ [cytosol] + pa120 [periplasm]

214. T_ECOLI_1115_DM_OXAM
   oxam [cytosol] -> oxam [extracellular space]

215. ijo1366_T_ECOLI_1612_PG140abcpp
   H2O [cytosol] + ATP [cytosol] + Phosphatidylglycerol (ditetradecanoyl, n-C14:0) [cytosol] -> ADP [cytosol] + Phosphate [cytosol] + H+ [cytosol] + pg140 [periplasm]

216. ijo1366_T_ECOLI_1458_ACMANAtex
   acmana [extracellular space] <-> acmana [periplasm]

217. ijo1366_T_ECOLI_1459_ACMANAptspp
   Phosphoenolpyruvate [cytosol] + acmana [periplasm] -> Pyruvate [cytosol] + acmanap [cytosol]

218. ijo1366_T_ECOLI_1419_DDGLCNtex
   2ddglcn [extracellular space] <-> 2ddglcn [periplasm]

219. ijo1366_T_ECOLI_1420_DDGLCNt2rpp
   H+ [periplasm] + 2ddglcn [periplasm] <-> H+ [cytosol] + 2ddglcn [cytosol]

220. ijo1366_T_ECOLI_1773_G6Ptex
   g6p [extracellular space] <-> g6p [periplasm]

221. ijo1366_T_ECOLI_1774_G6Pt6_2pp
   2 Phosphate [cytosol] + g6p [periplasm] -> 2 Phosphate [periplasm] + D-glucose-6-phosphate [cytosol]

222. ijo1366_T_ECOLI_1617_PG181abcpp
   H2O [cytosol] + ATP [cytosol] + Phosphatidylglycerol (dioctadec-11-enoyl, n-C18:1) [cytosol] -> ADP [cytosol] + Phosphate [cytosol] + H+ [cytosol] + pg181 [periplasm]

223. ijo1366_T_ECOLI_1990_O2tex
   o2 [extracellular space] <-> O2 [periplasm]

224. ijo1366_T_ECOLI_1682_CYANtex
   cyan [extracellular space] <-> cyan [periplasm]

225. ijo1366_T_ECOLI_1911_HYXNtex
   hxan [extracellular space] <-> hxan [periplasm]

226. ijo1366_T_ECOLI_1912_HYXNtpp
   hxan [periplasm] <-> HYXN [cytosol]

227. ijo1366_T_ECOLI_1451_ACALDtex
   Acetaldehyde [extracellular space] <-> acald [periplasm]

228. ijo1366_T_ECOLI_1452_ACALDtpp
   acald [periplasm] <-> Acetaldehyde [cytosol]

229. ijo1366_T_ECOLI_1606_PE141abcpp
   H2O [cytosol] + ATP [cytosol] + Phosphatidylethanolamine (ditetradec-7-enoyl, n-C14:1) [cytosol] -> ADP [cytosol] + Phosphate [cytosol] + H+ [cytosol] + pe141 [periplasm]

230. ijo1366_T_ECOLI_1683_CYNTtex
   cynt [extracellular space] <-> cynt [periplasm]

231. ijo1366_T_ECOLI_1684_CYNTt2pp
   H+ [periplasm] + cynt [periplasm] -> H+ [cytosol] + cynt [cytosol]

232. ijo1366_T_ECOLI_1437_HPPPNtex
   3hpppn [extracellular space] <-> 3hpppn [periplasm]

233. ijo1366_T_ECOLI_1438_HPPPNt2rpp
   3hpppn [periplasm] + H+ [periplasm] <-> 3-(3-hydroxy-phenyl)propionate [cytosol] + H+ [cytosol]

234. ijo1366_T_ECOLI_1841_HOMt2pp
   H+ [periplasm] + hom-L [cytosol] -> H+ [cytosol] + hom-L [periplasm]

235. ijo1366_T_ECOLI_1909_HOMtex
   hom-L [extracellular space] <-> hom-L [periplasm]

236. ijo1366_T_ECOLI_1757_FRULYStex
   frulys [extracellular space] <-> frulys [periplasm]

237. ijo1366_T_ECOLI_1758_FRULYSt2pp
   H+ [periplasm] + frulys [periplasm] -> H+ [cytosol] + Fructoselysine [cytosol]

238. ijo1366_T_ECOLI_1787_GALURtex
   galur [extracellular space] <-> galur [periplasm]

239. ijo1366_T_ECOLI_1788_GALURt2rpp
   H+ [periplasm] + galur [periplasm] <-> H+ [cytosol] + galur [cytosol]

240. ijo1366_T_ECOLI_1789_GAMtex
   gam [extracellular space] <-> gam [periplasm]

241. ijo1366_T_ECOLI_1790_GAMptspp
   Phosphoenolpyruvate [cytosol] + gam [periplasm] -> Pyruvate [cytosol] + gam6p [cytosol]

242. ijo1366_T_ECOLI_1804_GLCURtex
   Glucuronate [extracellular space] <-> glcur [periplasm]

243. ijo1366_T_ECOLI_1805_GLCURt2rpp
   H+ [periplasm] + glcur [periplasm] <-> H+ [cytosol] + glcur [cytosol]

244. ijo1366_T_ECOLI_2028_SO3tex
   so3 [extracellular space] <-> so3 [periplasm]

245. ijo1366_T_ECOLI_1908_HIStex
   his-L [extracellular space] <-> his-L [periplasm]

246. ijo1366_T_ECOLI_1840_HISt2rpp
   H+ [periplasm] + his-L [periplasm] <-> H+ [cytosol] + L-Histidine [cytosol]

247. ijo1366_T_ECOLI_1573_HISabcpp
   H2O [cytosol] + ATP [cytosol] + his-L [periplasm] -> ADP [cytosol] + Phosphate [cytosol] + H+ [cytosol] + L-Histidine [cytosol]

248. ijo1366_T_ECOLI_1626_PIuabcpp
   H2O [cytosol] + ATP [cytosol] + Phosphate [periplasm] -> ADP [cytosol] + 2 Phosphate [cytosol] + H+ [cytosol]

249. ijo1366_T_ECOLI_1680_CU2tex
   cu2 [extracellular space] <-> cu2 [periplasm]

250. ijo1366_T_ECOLI_1681_CU2tpp
   cu2 [periplasm] -> cu2 [cytosol]

251. ijo1366_T_ECOLI_1546_CU2abcpp
   H2O [cytosol] + ATP [cytosol] + cu2 [cytosol] -> ADP [cytosol] + Phosphate [cytosol] + H+ [cytosol] + cu2 [periplasm]

252. ijo1366_T_ECOLI_1811_GLYtex
   gly [extracellular space] <-> gly [periplasm]

253. ijo1366_T_ECOLI_1812_GLYt2pp
   gly [periplasm] + H+ [periplasm] -> Glycine [cytosol] + H+ [cytosol]

254. ijo1366_T_ECOLI_2071_XTSNtex
   xtsn [extracellular space] <-> xtsn [periplasm]

255. ijo1366_T_ECOLI_1893_XTSNt2rpp
   H+ [periplasm] + xtsn [periplasm] <-> H+ [cytosol] + xtsn [cytosol]

256. ijo1366_T_ECOLI_2067_VALtex
   val-L [extracellular space] <-> L-Valine [periplasm]

257. ijo1366_T_ECOLI_1891_VALt2rpp
   H+ [periplasm] + L-Valine [periplasm] <-> H+ [cytosol] + L-Valine [cytosol]

258. ijo1366_T_ECOLI_1639_VALabcpp
   H2O [cytosol] + ATP [cytosol] + L-Valine [periplasm] -> ADP [cytosol] + Phosphate [cytosol] + H+ [cytosol] + L-Valine [cytosol]

259. ijo1366_T_ECOLI_1910_HXAtex
   hxa [extracellular space] <-> hxa [periplasm]

260. ijo1366_ECOLI_1533_FACOAL60t2pp_nottransport
   ATP [cytosol] + CoA [cytosol] + H+ [periplasm] + hxa [periplasm] -> PPi [cytosol] + AMP [cytosol] + H+ [cytosol] + hxcoa [cytosol]

261. ijo1366_T_ECOLI_1842_HEXt2rpp
   H+ [periplasm] + hxa [periplasm] <-> H+ [cytosol] + hxa [cytosol]

262. ijo1366_T_ECOLI_1406_2AGPE141tipp
   2agpe141 [periplasm] -> 2-Acyl-sn-glycero-3-phosphoethanolamine (n-C14:1) [cytosol]

263. ijo1366_T_ECOLI_1625_PHEMEabcpp
   H2O [cytosol] + ATP [cytosol] + Heme [cytosol] -> ADP [cytosol] + Phosphate [cytosol] + pheme [periplasm] + H+ [cytosol]

264. ijo1366_T_ECOLI_2005_PHEMEtiex
   pheme [periplasm] -> pheme [extracellular space]

265. ijo1366_T_ECOLI_1400_23DAPPAtex
   23dappa [extracellular space] <-> 23dappa [periplasm]

266. ijo1366_T_ECOLI_1401_23DAPPAt2pp
   H+ [periplasm] + 23dappa [periplasm] -> H+ [cytosol] + 2,3-Diaminopropionate [cytosol]

267. ijo1366_T_ECOLI_1924_L_LACtex
   lac-L [extracellular space] <-> lac-L [periplasm]

268. ijo1366_T_ECOLI_1851_L_LACt2rpp
   H+ [periplasm] + lac-L [periplasm] <-> H+ [cytosol] + lac-L [cytosol]

Subsystem: Transport